AGORA2 Cutibacterium acnes HL087PA2: genome-scale metabolic model of Cutibacterium acnes HL087PA2 (version 2.01)
AGORA2 reconstructs the metabolism of human-associated microbes: drafts from KBase/ModelSEED refined with the DEMETER pipeline (Heinken et al. 2023, PMID 36658342).

The model has 2368 reactions, 2157 metabolites and 1134 genes. Metabolites by compartment: cytosol 1694, extracellular space 463.

Subsystems (reactions, genes):
- Exchange/demand reaction: 482, 112
- Transport, extracellular: 462, 118
- Drug metabolism: 171, 2
- Glycerophospholipid metabolism: 160, 69
- Fatty acid synthesis: 117, 10
- Nucleotide interconversion: 72, 46
- Cell wall biosynthesis: 52, 28
- Xenobiotics metabolism: 37, 27
- Glycolysis/gluconeogenesis: 34, 54
- Folate metabolism: 30, 31
- Valine, leucine, and isoleucine metabolism: 29, 24
- Vitamin B12 metabolism: 28, 28
- Arginine and proline metabolism: 27, 32
- Reactions with no subsystem: 23, 54
- Pentose phosphate pathway: 22, 29
- Citric acid cycle: 21, 25
- Pyruvate metabolism: 21, 27
- Ubiquinone and other terpenoid-quinone biosynthesis: 20, 9
- Fructose and mannose metabolism: 19, 48
- Histidine metabolism: 19, 23
- Peptide metabolism: 18, 5
- Flavonoid, isoflavonoid, and polyphenol metabolism: 18, 19
- Terpenoid backbone biosynthesis: 18, 16
- Methionine and cysteine metabolism: 17, 20
- Pentose and glucuronate interconversions: 17, 25
- Aminosugar metabolism: 17, 24
- Starch and sucrose metabolism: 17, 26
- Glycine, serine, alanine, and threonine metabolism: 17, 27
- NAD metabolism: 17, 24
- Pyrimidine catabolism: 16, 17
- Thiamine metabolism: 14, 23
- Lysine metabolism: 13, 15
- Purine catabolism: 13, 14
- Miscellaneous: 13, 20
- Vitamin B2 metabolism: 13, 12
- Phenylalanine metabolism: 13, 19
- Alanine and aspartate metabolism: 12, 14
- Propanoate metabolism: 11, 18
- Purine synthesis: 11, 12
- Sphingolipid metabolism: 11, 6
- CoA synthesis: 10, 11
- Tyrosine metabolism: 10, 19
- Vitamin B6 metabolism: 10, 14
- Tryptophan metabolism: 10, 13
- Pyrimidine synthesis: 10, 12
- Heme synthesis: 10, 11
- Urea cycle: 9, 10
- Glutamate metabolism: 9, 14
- Inositol phosphate metabolism: 8, 13
- Biotin metabolism: 8, 6
- Galactose metabolism: 8, 12
- N-glycan degradation: 7, 7
- Glyoxylate and dicarboxylate metabolism: 6, 5
- Beta-alanine metabolism: 6, 8
- Sulfur metabolism: 6, 9
- Glutathione metabolism: 5, 9
- Unassigned: 5, 24
- Fatty acid oxidation: 4, 5
- Nucleotide salvage pathway: 4, 7
- Others: 4, 14
- Phenylpropanoid biosynthesis: 4, 2
- Cholesterol metabolism: 4, 3
- Squalene and cholesterol synthesis: 4, 6
- Zeatin biosynthesis: 3, 3
- Nucleotide sugar metabolism: 3, 5
- Methane metabolism: 3, 2
- Lipopolysaccharide biosynthesis: 3, 4
- Isoquinoline alkaloid biosynthesis: 3, 4
- Aminobenzoate degradation: 2, 5
- Plant polysaccharide degradation: 2, 4
- Butanoate metabolism: 2, 1
- Atrazine degradation: 2, 2
- Oxidative phosphorylation: 2, 6
- Cyanoamino acid metabolism: 2, 5
- Benzoate degradation: 2, 2
- Nicotine degradation: 2, 2
- Bile acid metabolism: 2, 1
- tRNA Charging: 2, 3
- Tetrahydrobiopterin metabolism: 2, 2
- Xylene degradation: 2, 1
- Limonene and pinene degradation: 2, 2
- Vitamin A metabolism: 2, 7
- ROS detoxification: 2, 6
- Carbon fixation pathways in prokaryotes: 1, 1
- Polycyclic aromatic hydrocarbon degradation: 1, 1
- Ether lipid metabolism: 1, 1
- Stilbene, coumarine and lignin synthesis: 1, 2
- C5-branched dibasic acid metabolism: 1, 2
- Toluene degradation: 1, 1
- Steroid metabolism: 1, 2
- Alkaloid synthesis: 1, 1
- Heparan sulfate degradation: 1, 1
- Geraniol degradation: 1, 2
- Glycosphingolipid metabolism: 1, 2
- Ascorbate and aldarate metabolism: 1, 1
- Histone phosphorylation: 1, 2
- O-glycan degradation: 1, 1
- Nitrogen metabolism: 1, 1
- Oxalate metabolism: 1, 2
- Carbon fixation in photosynthetic organisms: 1, 1
- Taurine and hypotaurine metabolism: 1, 2
- CoA catabolism: 1, 1
- Bile acid synthesis: 1, 6